A KEGG organism pathway
Organism: Metallosphaera sedula MJ1HA (Prokaryotes > Archaea > Thermoproteota > Metallosphaera)
The steps and any description are KEGG's general ones. This genome's genes are matched to them by orthology.

Genes
MJ1HA_0034: DNA-directed RNA polymerase subunit [K13798; EC 2.7.7.6]
MJ1HA_0035: DNA-directed RNA polymerase subunit A' [K03041; EC 2.7.7.6]
MJ1HA_0036: DNA-directed RNA polymerase subunit A'' [K03042; EC 2.7.7.6]
MJ1HA_2419: DNA-directed RNA polymerase subunit [K03047; EC 2.7.7.6]
[EC:2.7.7.6]
MJ1HA_2124: DNA-directed RNA polymerase subunit L [K03056; EC 2.7.7.6]
MJ1HA_2561: DNA-directed RNA polymerase subunit E' [K03049; EC 2.7.7.6]
MJ1HA_0160: DNA-directed RNA polymerase subunit F [K03051; EC 2.7.7.6]
MJ1HA_2595: DNA-directed RNA polymerase subunit G [K03052; EC 2.7.7.6]
MJ1HA_0033: DNA-directed RNA polymerase subunit H [K03053; EC 2.7.7.6]
MJ1HA_1905: DNA-directed RNA polymerase subunit K [K03055; EC 2.7.7.6]
MJ1HA_2415: DNA-directed RNA polymerase subunit N [K03058; EC 2.7.7.6]
MJ1HA_2532: DNA-directed RNA polymerase subunit P [K03059; EC 2.7.7.6]
MJ1HA_0054: DNA-directed RNA polymerase subunit Rpo13 [K00960; EC 2.7.7.6]

Name of this pathway: RNA polymerase - Metallosphaera sedula MJ1HA
KEGG pathway memj03020
Class: Genetic Information Processing > Transcription
